# Cardiolipin Biosynthesis CL(14:0/i-15:0/i-19:0/i-24:0) (SMP0277930)

Organism: Mus musculus
Category: Metabolite Pathway / Metabolic

## Reactions among these elements
1. Dihydroxyacetone phosphate + NADH => Glycerol 3-phosphate + NAD; enzyme: Glycerol-3-phosphate dehydrogenase [NAD(+)], cytoplasmic (Gpd1)
2. Tetradecanoyl-CoA  + Glycerol 3-phosphate => Coenzyme A + LysoPA(14:0/0:0); enzyme: Glycerol-3-phosphate acyltransferase (Gpam), glycerol-3-phosphate acyltransferase

## Proteins
Glycerol-3-phosphate dehydrogenase [NAD(+)], cytoplasmic (Gpd1, P13707); Glycerol-3-phosphate dehydrogenase [NAD(+)], cytoplasmic (Gpd1, Q5DTS5); 1-Acyl-sn-glycerol-3-phosphate acyltransferase epsilon (Agpat5, Q9D1E8); 1-acyl-sn-glycerol-3-phosphate acyltransferase epsilon (Agpat5, Q8CGN6); Phosphatidate cytidylyltransferase 2 (Cds2, Q99L43); Phosphatidate cytidylyltransferase 2 (Cds2, Q6NSU1); CDP-diacylglycerol--glycerol-3-phosphate 3-phosphatidyltransferase, mitochondrial (Pgs1, Q8BHF7); CDP-diacylglycerol--glycerol-3-phosphate 3-phosphatidyltransferase, mitochondrial (Pgs1, Q8R4R7); Phosphatidylglycerophosphatase and protein-tyrosine phosphatase 1 (Ptpmt1, Q66GT5); Phosphatidylglycerophosphatase and protein-tyrosine phosphatase 1 (Ptpmt1, Q9D622); Glycerol-3-phosphate acyltransferase; Cardiolipin synthase

## Genes in the diagram
Gpam, Crls1

## Metabolites
CDP-DG(i-19:0/i-24:0); Coenzyme A; Cytidine monophosphate; Cytidine triphosphate; Dihydroxyacetone phosphate; Glycerol 3-phosphate; Hydrogen Ion; Isopentadecanoyl-CoA; LysoPA(14:0/0:0); NAD; NADH; PA(14:0/i-15:0); PG(16:0/16:0); Phosphate; Pyrophosphate; Tetradecanoyl-CoA ; Water

## Summary
Cardiolipin (CL) is an important component of the inner mitochondrial membrane where it constitutes about 20% of the total lipid composition. It is essential for the optimal function of numerous enzymes that are involved in mitochondrial energy metabolism (Wikipedia). Cardiolipin biosynthesis occurs mainly in the mitochondria, but there also exists an alternative synthesis route for CDP-diacylglycerol that takes place in the endoplasmic reticulum. This second route may supplement this pathway. All membrane-localized enzymes are coloured dark green in the image. First, dihydroxyacetone phosphate (or glycerone phosphate) from glycolysis is used by the cytosolic enzyme glycerol-3-phosphate dehydrogenase [NAD(+)] to synthesize sn-glycerol 3-phosphate. Second, the mitochondrial outer membrane enzyme glycerol-3-phosphate acyltransferase esterifies an acyl-group to the sn-1 position of sn-glycerol 3-phosphate to form 1-acyl-sn-glycerol 3-phosphate (lysophosphatidic acid or LPA). Third, the enzyme 1-acyl-sn-glycerol-3-phosphate acyltransferase converts LPA into phosphatidic acid (PA or 1,2-diacyl-sn-glycerol 3-phosphate) by esterifying an acyl-group to the sn-2 position of the glycerol backbone. PA is then transferred to the inner mitochondrial membrane to continue cardiolipin synthesis. Fourth, magnesium-dependent phosphatidate cytidylyltransferase catalyzes the conversion of PA into CDP-diacylglycerol. Fifth, CDP-diacylglycerol--glycerol-3-phosphate 3-phosphatidyltransferase synthesizes phosphatidylglycerophosphate (PGP). Sixth, phosphatidylglycerophosphatase and protein-tyrosine phosphatase dephosphorylates PGP to form phosphatidylglycerol (PG). Last, cardiolipin synthase catalyzes the synthesis of cardiolipin by transferring a phosphatidyl group from a second CDP-diacylglycerol to PG. It requires a divalent metal cation cofactor.

## References
PMID 3027100, PMID 3755721, PMID 3015943, PMID 1721057, PMID 16682971, PMID 16141072